Pathway: Nucleotide metabolism - Maribellus comscasis
KEGG pathway mcos01232
Organism: Maribellus comscasis (Prokaryotes > Bacteria > Bacteroidota > Maribellus)
Derived from the reference map by orthology, which does not show that the pathway is active here.
Class: Pathway map

## Guanine ribonucleotide biosynthesis, IMP => GDP,GTP (module M00050, complete in this genome)
Step 1: IMP => Xanthosine 5'-phosphate. IMP + NAD+ + H2O <=> Xanthosine 5'-phosphate + NADH + H+ (R01130, EC 1.1.1.205). Catalysed by IMP dehydrogenase: guaB (GM418_27745).
Step 2: Xanthosine 5'-phosphate => GMP. ATP + Xanthosine 5'-phosphate + Ammonia <=> AMP + Diphosphate + GMP (R01230, EC 6.3.5.2). Catalysed by GMP synthase (glutamine-hydrolysing): GM418_22120, guaA (GM418_24710). Alternatively: ATP + Xanthosine 5'-phosphate + L-Glutamine + H2O <=> AMP + Diphosphate + GMP + L-Glutamate (R01231, EC 6.3.5.2). Catalysed by GMP synthase (glutamine-hydrolysing): GM418_22120, guaA.
Step 3: GMP <=> GDP. ATP + GMP <=> ADP + GDP (R00332, EC 2.7.4.8). Catalysed by guanylate kinase: GM418_17395.
Step 4: GDP <=> GTP. ATP + GDP <=> ADP + GTP (R00330, EC 2.7.4.6). Catalysed by nucleoside-diphosphate kinase: GM418_25705.

## Pyrimidine ribonucleotide biosynthesis, UMP => UDP/UTP,CDP/CTP (module M00052, complete in this genome)
Step 1: UMP <=> UDP. ATP + UMP <=> ADP + UDP (R00158, EC 2.7.4.22). Catalysed by uridylate kinase: GM418_07850.
Step 2: UDP <=> UTP. ATP + UDP <=> ADP + UTP (R00156, EC 2.7.4.6). Catalysed by nucleoside-diphosphate kinase: GM418_25705.
Step 3: UTP => CTP. ATP + UTP + Ammonia <=> ADP + Orthophosphate + CTP (R00571, EC 6.3.4.2). Catalysed by CTP synthase: GM418_26620. Alternatively: ATP + UTP + L-Glutamine + H2O <=> ADP + Orthophosphate + CTP + L-Glutamate (R00573, EC 6.3.4.2). Catalysed by CTP synthase: GM418_26620.
Step 4: CTP <=> CDP. ATP + CDP <=> ADP + CTP (R00570, EC 2.7.4.6). Catalysed by nucleoside-diphosphate kinase: GM418_25705.

## Adenine ribonucleotide biosynthesis, IMP => ADP,ATP (module M00049, complete in this genome)
Step 1: IMP => N6-(1,2-Dicarboxyethyl)-AMP. GTP + IMP + L-Aspartate <=> GDP + Orthophosphate + N6-(1,2-Dicarboxyethyl)-AMP (R01135, EC 6.3.4.4). Catalysed by adenylosuccinate synthase: GM418_05430.
Step 2: N6-(1,2-Dicarboxyethyl)-AMP => AMP. N6-(1,2-Dicarboxyethyl)-AMP <=> Fumarate + AMP (R01083, EC 4.3.2.2). Catalysed by adenylosuccinate lyase: purB (GM418_01880).
Step 3: AMP <=> ADP. ATP + AMP <=> 2 ADP (R00127, EC 2.7.4.3). Catalysed by adenylate kinase: GM418_16000.
Step 4: ADP <=> ATP. ATP + NDP <=> ADP + Nucleoside triphosphate (R00331, EC 2.7.4.6). Catalysed by nucleoside-diphosphate kinase: GM418_25705.

## Deoxyribonucleotide biosynthesis, ADP/GDP/CDP/UDP => dATP/dGTP/dCTP/dUTP (module M00053, partly present)
Step 1: ADP => dADP. dADP + Thioredoxin disulfide + H2O <=> Thioredoxin + ADP (R02017, EC 1.17.4.1). Catalysed by ribonucleoside-diphosphate reductase alpha chain: GM418_10230, GM418_29345.
Step 2: dADP <=> dATP. ATP + dADP <=> ADP + dATP (R01137, EC 2.7.4.6). Catalysed by nucleoside-diphosphate kinase: GM418_25705.
Step 3: New starting compound: GDP => dGDP. dGDP + Thioredoxin disulfide + H2O <=> GDP + Thioredoxin (R02019, EC 1.17.4.1). Catalysed by ribonucleoside-diphosphate reductase alpha chain: GM418_10230, GM418_29345.
Step 4: dGDP <=> dGTP. ATP + dGDP <=> ADP + dGTP (R01857, EC 2.7.4.6). Catalysed by nucleoside-diphosphate kinase: GM418_25705.
Step 5: New starting compound: CDP => dCDP. dCDP + Thioredoxin disulfide + H2O <=> Thioredoxin + CDP (R02024, EC 1.17.4.1). Catalysed by ribonucleoside-diphosphate reductase alpha chain: GM418_10230, GM418_29345.
Step 6: dCDP <=> dCTP. ATP + dCDP <=> ADP + dCTP (R02326, EC 2.7.4.6). Catalysed by nucleoside-diphosphate kinase: GM418_25705.
Step 7: New starting compound: UDP <=> dUDP. dUDP + Thioredoxin disulfide + H2O <=> Thioredoxin + UDP (R02018, EC 1.17.4.1). Catalysed by ribonucleoside-diphosphate reductase alpha chain: GM418_10230, GM418_29345.
Step 8: dUDP <=> dUTP. ATP + dUDP <=> ADP + dUTP (R02331, EC 2.7.4.6). Catalysed by nucleoside-diphosphate kinase: GM418_25705.

## Pyrimidine deoxyribonucleotide biosynthesis, UDP => dTTP (module M00938, partly present)
Step 1: UDP <=> dUDP. Reaction R02018 (GM418_10230, GM418_29345), as in step 7 of module M00053.
Step 2: dUDP <=> dUTP. Reaction R02331 (GM418_25705), as in step 8 of module M00053.
Step 3: dUTP => dUMP. dUTP + H2O <=> dUMP + Diphosphate (R02100, EC 3.6.1.23). Catalysed by dUTP diphosphatase: GM418_11325.
Step 4: dUMP => dTMP. dUMP + 5,10-Methylenetetrahydrofolate <=> Dihydrofolate + dTMP (R02101, EC 2.1.1.45). Catalysed by thymidylate synthase: thyA (GM418_09505).
Step 5: dTMP => dTDP. Reaction R02094. No gene is listed for this step.
Step 6: dTDP <=> dTTP. ATP + dTDP <=> ADP + dTTP (R02093, EC 2.7.4.6). Catalysed by nucleoside-diphosphate kinase: GM418_25705.

## Adenine ribonucleotide degradation, AMP => Urate (module M00958, partly present)
Step 1: AMP => IMP. Reaction R00181. No gene is listed for this step.
Step 2: IMP => Inosine. IMP + H2O <=> Inosine + Orthophosphate (R01126, EC 3.1.3.5, 3.1.3.-). Catalysed by 5'-nucleotidase: GM418_31070; 5'-nucleotidase: GM418_15220; 5'/3'-nucleotidase: surE (GM418_20530); GMP/IMP 5'-nucleotidase: GM418_25135.
Step 3: From the substrate of step 1: AMP => Adenosine. AMP + H2O <=> Adenosine + Orthophosphate (R00183, EC 3.1.3.5). Catalysed by 5'-nucleotidase: GM418_31070; 5'-nucleotidase: GM418_15220; 5'/3'-nucleotidase: surE.
Step 4: Adenosine => Inosine. Adenosine + H2O <=> Inosine + Ammonia (R01560, EC 3.5.4.4). Catalysed by purine-nucleoside/S-methyl-5'-thioadenosine phosphorylase / adenosine deaminase: pgeF (GM418_09800).
Step 5: Inosine <=> Hypoxanthine. Inosine + Orthophosphate <=> Hypoxanthine + alpha-D-Ribose 1-phosphate (R01863, EC 2.4.2.1). Catalysed by purine-nucleoside phosphorylase: GM418_14985; purine-nucleoside/S-methyl-5'-thioadenosine phosphorylase / adenosine deaminase: pgeF.
Step 6: Hypoxanthine => Xanthine. Reaction R01768 or R01769. No gene is listed for this step.
Step 7: Xanthine => Urate. Reaction R02103 or R02107. No gene is listed for this step.

## Guanine ribonucleotide degradation, GMP => Urate (module M00959, partly present)
Step 1: GMP => Guanosine. GMP + H2O <=> Guanosine + Orthophosphate (R01227, EC 3.1.3.5, 3.1.3.-). Catalysed by 5'-nucleotidase: GM418_31070; 5'-nucleotidase: GM418_15220; 5'/3'-nucleotidase: surE; GMP/IMP 5'-nucleotidase: GM418_25135.
Step 2: Guanosine <=> Guanine. Guanosine + Orthophosphate <=> Guanine + alpha-D-Ribose 1-phosphate (R02147, EC 2.4.2.1). Catalysed by purine-nucleoside phosphorylase: GM418_14985; purine-nucleoside/S-methyl-5'-thioadenosine phosphorylase / adenosine deaminase: pgeF.
Step 3: Guanine => Xanthine. Reaction R01676. No gene is listed for this step.
Step 4: Xanthine => Urate. Reaction R02103 or R02107. No gene is listed for this step.

## Further reactions
  AMP => Adenine. AMP + H2O <=> Adenine + D-Ribose 5-phosphate (R00182, EC 3.2.2.4). Catalysed by AMP nucleosidase: GM418_17540.
  Adenine <=> AMP. AMP + Diphosphate <=> Adenine + 5-Phospho-alpha-D-ribose 1-diphosphate (R00190, EC 2.4.2.7). Catalysed by adenine phosphoribosyltransferase: GM418_11395.
  Hypoxanthine => IMP. IMP + Diphosphate <=> Hypoxanthine + 5-Phospho-alpha-D-ribose 1-diphosphate (R01132, EC 2.4.2.8). Catalysed by hypoxanthine phosphoribosyltransferase: hpt (GM418_16005).
  dGTP => Deoxyguanosine. dGTP + H2O <=> Deoxyguanosine + Triphosphate (R01856, EC 3.1.5.1). Catalysed by dGTPase: GM418_14690.
  dGMP => Deoxyguanosine. dGMP + H2O <=> Deoxyguanosine + Orthophosphate (R01968, EC 3.1.3.5). Catalysed by 5'-nucleotidase: GM418_31070; 5'-nucleotidase: GM418_15220; 5'/3'-nucleotidase: surE.
  Deoxyguanosine <=> Guanine. Deoxyguanosine + Orthophosphate <=> Guanine + 2-Deoxy-D-ribose 1-phosphate (R01969, EC 2.4.2.1). Catalysed by purine-nucleoside phosphorylase: GM418_14985.
  Guanine => GMP. GMP + Diphosphate <=> Guanine + 5-Phospho-alpha-D-ribose 1-diphosphate (R01229, EC 2.4.2.8). Catalysed by hypoxanthine phosphoribosyltransferase: hpt.
  dGMP <=> dGDP. ATP + dGMP <=> ADP + dGDP (R02090, EC 2.7.4.8). Catalysed by guanylate kinase: GM418_17395.
  Uracil => UMP. UMP + Diphosphate <=> Uracil + 5-Phospho-alpha-D-ribose 1-diphosphate (R00966, EC 2.4.2.9). Catalysed by uracil phosphoribosyltransferase: GM418_09370.
  UMP => Uridine. UMP + H2O <=> Uridine + Orthophosphate (R00963, EC 3.1.3.5). Catalysed by 5'-nucleotidase: GM418_31070; 5'-nucleotidase: GM418_15220; 5'/3'-nucleotidase: surE.
  Uridine => UMP. ATP + Uridine <=> ADP + UMP (R00964, EC 2.7.1.48). Catalysed by uridine kinase: GM418_01365, GM418_06555.
  Uridine => UMP. GTP + Uridine <=> GDP + UMP (R00968, EC 2.7.1.48). Catalysed by uridine kinase: GM418_01365, GM418_06555.
  Uridine <=> Uracil. Uridine + Orthophosphate <=> Uracil + alpha-D-Ribose 1-phosphate (R01876, EC 2.4.2.3). Catalysed by uridine phosphorylase: GM418_30925.
  CMP => Cytidine. CMP + H2O <=> Cytidine + Orthophosphate (R00511, EC 3.1.3.5). Catalysed by 5'-nucleotidase: GM418_31070; 5'-nucleotidase: GM418_15220; 5'/3'-nucleotidase: surE.
  Cytidine => CMP. ATP + Cytidine <=> ADP + CMP (R00513, EC 2.7.1.48). Catalysed by uridine kinase: GM418_01365, GM418_06555.
  CMP <=> CDP. ATP + CMP <=> ADP + CDP (R00512, EC 2.7.4.25). Catalysed by CMP/dCMP kinase: GM418_06395.
  Cytidine => CMP. GTP + Cytidine <=> GDP + CMP (R00517, EC 2.7.1.48). Catalysed by uridine kinase: GM418_01365, GM418_06555.
  Cytidine => Uridine. Cytidine + H2O <=> Uridine + Ammonia (R01878, EC 3.5.4.5). Catalysed by cytidine deaminase: GM418_22175.
  dCMP => dUMP. dCMP + H2O <=> dUMP + Ammonia (R01663, EC 3.5.4.12). Catalysed by dCMP deaminase: GM418_11910.
  dUMP => Deoxyuridine. dUMP + H2O <=> Deoxyuridine + Orthophosphate (R02102, EC 3.1.3.5). Catalysed by 5'-nucleotidase: GM418_31070; 5'-nucleotidase: GM418_15220; 5'/3'-nucleotidase: surE.
  Deoxyuridine => dUMP. ATP + Deoxyuridine <=> ADP + dUMP (R02099, EC 2.7.1.21). Catalysed by thymidine kinase: GM418_16185.
  dCMP => Deoxycytidine. dCMP + H2O <=> Deoxycytidine + Orthophosphate (R01664, EC 3.1.3.5). Catalysed by 5'-nucleotidase: GM418_31070; 5'-nucleotidase: GM418_15220; 5'/3'-nucleotidase: surE.
  Deoxycytidine => dCMP. ATP + Deoxycytidine <=> ADP + dCMP (R01666, EC 2.7.1.74). Catalysed by deoxyadenosine/deoxycytidine kinase: GM418_09885.
  dCMP <=> dCDP. ATP + dCMP <=> ADP + dCDP (R01665, EC 2.7.4.25). Catalysed by CMP/dCMP kinase: GM418_06395.
  Deoxycytidine => Deoxyuridine. Deoxycytidine + H2O <=> Deoxyuridine + Ammonia (R02485, EC 3.5.4.5). Catalysed by cytidine deaminase: GM418_22175.
  dCTP => dUTP. dCTP + H2O <=> dUTP + Ammonia (R02325, EC 3.5.4.13). Catalysed by dCTP deaminase: GM418_10040.
  dTMP => Thymidine. dTMP + H2O <=> Thymidine + Orthophosphate (R01569, EC 3.1.3.5). Catalysed by 5'-nucleotidase: GM418_31070; 5'-nucleotidase: GM418_15220; 5'/3'-nucleotidase: surE.
  Thymidine => dTMP. ATP + Thymidine <=> ADP + dTMP (R01567, EC 2.7.1.21). Catalysed by thymidine kinase: GM418_16185.
  dTTP => dTMP. dTTP + H2O <=> dTMP + Diphosphate (R11323, EC 3.6.1.-). Catalysed by nucleoside triphosphate pyrophosphatase: maf (GM418_20440).
  Adenosine <=> Adenine. Adenosine + Orthophosphate <=> Adenine + alpha-D-Ribose 1-phosphate (R01561, EC 2.4.2.1). Catalysed by purine-nucleoside phosphorylase: GM418_14985; purine-nucleoside/S-methyl-5'-thioadenosine phosphorylase / adenosine deaminase: pgeF.
  Xanthine => Xanthosine 5'-phosphate. Xanthosine 5'-phosphate + Diphosphate <=> Xanthine + 5-Phospho-alpha-D-ribose 1-diphosphate (R02142, EC 2.4.2.8). Catalysed by hypoxanthine phosphoribosyltransferase: hpt.
  Xanthosine 5'-phosphate => Xanthosine. Xanthosine 5'-phosphate + H2O <=> Xanthosine + Orthophosphate (R02719, EC 3.1.3.5). Catalysed by 5'-nucleotidase: GM418_31070; 5'-nucleotidase: GM418_15220; 5'/3'-nucleotidase: surE.
  Xanthosine <=> Xanthine. Xanthosine + Orthophosphate <=> Xanthine + alpha-D-Ribose 1-phosphate (R02297, EC 2.4.2.1). Catalysed by purine-nucleoside phosphorylase: GM418_14985.
  ATP => dATP. ATP + Formate <=> dATP + CO2 + H2O (R11634, EC 1.1.98.6). Catalysed by ribonucleoside-triphosphate reductase (formate): nrdD (GM418_22310).
  GTP => dGTP. GTP + Formate <=> dGTP + CO2 + H2O (R11633, EC 1.1.98.6). Catalysed by ribonucleoside-triphosphate reductase (formate): nrdD.
  UTP => UMP. UTP + H2O <=> UMP + Diphosphate (R00662, EC 3.6.1.-). Catalysed by nucleoside triphosphate pyrophosphatase: maf.
  UTP => dUTP. UTP + Formate <=> dUTP + CO2 + H2O (R11635, EC 1.1.98.6). Catalysed by ribonucleoside-triphosphate reductase (formate): nrdD.
  CTP => CMP. CTP + H2O <=> CMP + Diphosphate (R00515, EC 3.6.1.-). Catalysed by nucleoside triphosphate pyrophosphatase: maf.
  CTP => dCTP. CTP + Formate <=> dCTP + CO2 + H2O (R11636, EC 1.1.98.6). Catalysed by ribonucleoside-triphosphate reductase (formate): nrdD.
  XTP => Xanthosine 5'-phosphate. XTP + H2O <=> Xanthosine 5'-phosphate + Diphosphate (R02720, EC 3.6.1.66). Catalysed by XTP/dITP diphosphohydrolase: GM418_11840.
  dIDP <=> dITP. ATP + dIDP <=> ADP + dITP (R03530, EC 2.7.4.6). Catalysed by nucleoside-diphosphate kinase: GM418_25705.
  dITP => 2'-Deoxyinosine 5'-phosphate. dITP + H2O <=> 2'-Deoxyinosine 5'-phosphate + Diphosphate (R03531, EC 3.6.1.66). Catalysed by XTP/dITP diphosphohydrolase: GM418_11840.
  2'-Deoxyinosine 5'-phosphate => Deoxyinosine. 2'-Deoxyinosine 5'-phosphate + H2O <=> Deoxyinosine + Orthophosphate (R12958, EC 3.1.3.5). Catalysed by 5'-nucleotidase: GM418_31070; 5'-nucleotidase: GM418_15220; 5'/3'-nucleotidase: surE.
  Deoxyinosine <=> Hypoxanthine. Deoxyinosine + Orthophosphate <=> Hypoxanthine + 2-Deoxy-D-ribose 1-phosphate (R02748, EC 2.4.2.1). Catalysed by purine-nucleoside phosphorylase: GM418_14985.
  XTP => XDP. XTP + H2O <=> XDP + Orthophosphate (R12589, EC 3.6.1.73). Catalysed by inosine/xanthosine triphosphatase: yjjX (GM418_06900).
  ITP => IDP. ITP + H2O <=> IDP + Orthophosphate (R00719, EC 3.6.1.73). Catalysed by inosine/xanthosine triphosphatase: yjjX.
  IDP <=> ITP. ATP + IDP <=> ADP + ITP (R00722, EC 2.7.4.6). Catalysed by nucleoside-diphosphate kinase: GM418_25705.
  dAMP <=> dADP. ATP + dAMP <=> ADP + dADP (R01547, EC 2.7.4.3). Catalysed by adenylate kinase: GM418_16000.
  dAMP => Deoxyadenosine. dAMP + H2O <=> Deoxyadenosine + Orthophosphate (R02088, EC 3.1.3.5). Catalysed by 5'-nucleotidase: GM418_31070; 5'-nucleotidase: GM418_15220; 5'/3'-nucleotidase: surE.
  Deoxyadenosine => dAMP. ATP + Deoxyadenosine <=> ADP + dAMP (R02089, EC 2.7.1.76). Catalysed by deoxyadenosine/deoxycytidine kinase: GM418_09885.
  Deoxyadenosine <=> Adenine. Deoxyadenosine + Orthophosphate <=> Adenine + 2-Deoxy-D-ribose 1-phosphate (R02557, EC 2.4.2.1). Catalysed by purine-nucleoside phosphorylase: GM418_14985.

## Modules complete in this genome
  Adenine ribonucleotide biosynthesis, IMP => ADP,ATP (M00049)
  Guanine ribonucleotide biosynthesis, IMP => GDP,GTP (M00050)
  Pyrimidine ribonucleotide biosynthesis, UMP => UDP/UTP,CDP/CTP (M00052)
